One subsystem of Path2Models BMID000000141984, a genome-scale metabolic model of Mycobacterium tuberculosis KZN 4207: 16 reactions and 21 genes.
The model assigns no subsystems; reactions are grouped by the KEGG pathway of their KEGG reaction, so a group may be only a fragment of its pathway. Arrows are two-way because the pipeline did not curate directions.

reaction | equation | compartment | EC | gene rule | PMID
ATP:L-aspartate 4-phosphotransferase | ATP + L-aspartate(1-) <=> 4-phosphonato-L-aspartic acid(2-) + ADP | intracellular | 2.7.2.4 | TBSG_03777 or MetaCyc_GH4Y_3821_MONOMER | -
L-Aspartate-4-semialdehyde:NADP+ oxidoreductase (phosphorylating) | H(+) + 4-phosphonato-L-aspartic acid(2-) + NADPH <=> L-aspartate 4-semialdehyde + NADP(+) + phosphate | intracellular | 1.2.1.11 | TBSG_03776 | -
L-Homoserine:NAD+ oxidoreductase | H(+) + NADH(2-) + L-aspartate 4-semialdehyde <=> L-homoserine zwitterion + NAD(+) | intracellular | 1.1.1.3 | TBSG_02700 | -
L-homoserine:NADP+ oxidoreductase | H(+) + L-aspartate 4-semialdehyde + NADPH <=> L-homoserine zwitterion + NADP(+) | intracellular | 1.1.1.3 | TBSG_02700 or MetaCyc_GH4Y_2736_MONOMER | -
2,3,4,5-Tetrahydrodipicolinate:NADP+ oxidoreductase | H(+) + NADPH + (S)-2,3-dihydrodipicolinate <=> (S)-2,3,4,5-tetrahydrodipicolinate(2-) + NADP(+) | intracellular | 1.3.1.26 | TBSG_01211 | -
2,3,4,5-Tetrahydrodipicolinate:NAD+ oxidoreductase | H(+) + NADH(2-) + (S)-2,3-dihydrodipicolinate <=> (S)-2,3,4,5-tetrahydrodipicolinate(2-) + NAD(+) | intracellular | 1.3.1.26 | TBSG_01211 | -
Succinyl-CoA:2,3,4,5-tetrahydropyridine-2,6-dicarboxylate N-succinyltransferase | H2O + (S)-2,3,4,5-tetrahydrodipicolinate(2-) + succinyl-CoA(5-) <=> CoA + L-2-succinylamino-6-oxoheptanedioate(3-) | intracellular | 2.3.1.117 | TBSG_02795 | -
N-Succinyl-L-2,6-diaminoheptanedioate:2-oxoglutarate amino-transferase | L-2-succinylamino-6-oxoheptanedioate(3-) + L-glutamate <=> N-(3-carboxylatopropionyl)-LL-2,6-diaminopimelate(2-) + 2-oxoglutarate | intracellular | 2.6.1.17 | TBSG_03152 | -
N-Succinyl-LL-2,6-diaminoheptanedioate amidohydrolase | succinate(2-) + (2S,6S)-2,6-diaminopimelic acid dizwitterion <=> N-(3-carboxylatopropionyl)-LL-2,6-diaminopimelate(2-) + H2O | intracellular | 3.5.1.18 | TBSG_02794 or MetaCyc_GH4Y_2831_MONOMER | -
R04336 | H(+) + H2O + (S)-2,3,4,5-tetrahydrodipicolinate(2-) <=> (S)-2-amino-6-oxopimelate | intracellular | 3.5.99.- | - | -
L-aspartate-4-semialdehyde hydro-lyase [adding pyruvate and cyclizing; (2S,4S)-4-hydroxy-2,3,4,5-tetrahydrodipicolinate-forming] | pyruvate + L-aspartate 4-semialdehyde <=> H(+) + H2O + (4S)-4-hydroxy-2,3,4,5-tetrahydro-(2S)-dipicolinate | intracellular | 4.3.3.-, 4.3.3.7 | TBSG_01232 or MetaCyc_GH4Y_1249_MONOMER | -
UDP-N-acetylmuramoyl-L-alanyl-D-glutamyl-meso-2,6-diaminoheptanedioate:D-alanyl-D-alanine ligase(ADP-forming) | H(+) + UDP-N-acetylmuramoyl-L-alanyl-D-glutamyl-6-carboxy-L-lysyl-D-alanyl-D-alanine + ADP + phosphate <=> UDP-N-acetylmuramoyl-L-alanyl-D-gamma-glutamyl-meso-2,6-diaminoheptanedioate(4-) + ATP + D-alanyl-D-alanine | intracellular | 6.3.2.10, 6.3.2.15 | TBSG_01835 or MetaCyc_GH4Y_1864_MONOMER | -
UDP-N-acetylmuramoyl-L-alanyl-D-glutamate:(L)-meso-2,6-diaminoheptanedioate gamma-ligase (ADP-forming) | H(+) + UDP-N-acetylmuramoyl-L-alanyl-D-gamma-glutamyl-meso-2,6-diaminoheptanedioate(4-) + ADP + phosphate <=> ATP + meso-2,6-diaminopimelic acid dizwitterion + UDP-N-acetylmuramoyl-L-alanyl-D-glutamate(4-) | intracellular | 6.3.2.13 | TBSG_01834 or MetaCyc_GH4Y_1863_MONOMER | -
LL-2,6-Diaminoheptanedioate 2-epimerase | (2S,6S)-2,6-diaminopimelic acid dizwitterion <=> meso-2,6-diaminopimelic acid dizwitterion | intracellular | 5.1.1.7 | TBSG_01260 or MetaCyc_GH4Y_1277_MONOMER | -
meso-2,6-diaminoheptanedioate carboxy-lyase (L-lysine-forming) | H(+) + meso-2,6-diaminopimelic acid dizwitterion <=> CO(2) + L-lysinium(1+) | intracellular | 4.1.1.20 | TBSG_02701 or MetaCyc_GH4Y_2737_MONOMER | -
2-Hydroxybutane-1,2,4-tricarboxylate hydro-lyase | H2O + but-1-ene-1,2,4-tricarboxylate <=> (2R)-homocitrate | intracellular | 4.2.1.114, 4.2.1.36, 4.2.1.79 | TBSG_02517 | -

Subsystem: Lysine biosynthesis